S77_minglc_871_04-11-2021 (andreas-wagner-uzh/community-assembly-2022), a genome-scale metabolic model of an organism or community that the file does not name: subsystems with one or two reactions
The model file names no subsystems; reactions are grouped by the subsystem or pathway that their identifiers have in BiGG, VMH, KEGG or MetaCyc, so a group may be only a fragment of its pathway.

- NAD + CoA + 3mob <=> NADH + CO2 + H+ + Isobutyryl-CoA in the cytosol. 3-Methyl-2-oxobutanoate:NAD+ oxidoreductase, no gene assigned.
Subsystem: L-valine degradation I

- NAD + mnl <=> NADH + H+ + man in the cytosol. mannitol:NAD+ 1-oxidoreductase, no gene assigned.
Subsystem: mannitol degradation II

- NADPH + H+ + Dihydrogeranylgeranyl diphosphate <=> NADP + Tetrahydrogeranylgeranyl diphosphate in the cytosol. tetrahydrogeranylgeranyl-diphosphate:NADP+ oxidoreductase, no gene assigned.
Subsystem: phytyl diphosphate biosynthesis

- S-Adenosyl-L-methionine + sarcs <=> S-Adenosyl-homocysteine + Dimethylglycine in the cytosol. S-adenosyl-L-methionine:sarcosine N-methyltransferase, no gene assigned.
Subsystem: glycine betaine biosynthesis IV (from glycine)

- ATP + CoA + 4-Coumarate => PPi + AMP + 4-Coumaroyl-CoA in the cytosol. 4-Coumarate:CoA ligase (AMP-forming), no gene assigned.
- NADPH + O2 + H+ + 2-Octaprenylphenol => H2O + NADP + 2-Octaprenyl-6-hydroxyphenol in the cytosol. rxn03394, no gene assigned.
Subsystem: Ubiquinone and other terpenoid-quinone biosynthesis

- CoA + gthox <=> GSH + CoA-glutathione in the cytosol. coenzyme A:glutathione-disulfide oxidoreductase, no gene assigned.
- O2 + 2 GSH => H2O2 + gthox in the cytosol. Glutathione:oxygen oxidoreductase, no gene assigned.
Subsystem: Glutathione metabolism

- H2O + 4-Carboxy-2-hydroxy-cis,cis-muconate => 4-Carboxy-4-hydroxy-2-oxoadipate in the cytosol. rxn03050, no gene assigned.
Subsystem: gallate degradation II

- Pyrazole + O-Acetyl-L-serine <=> Acetate + beta-Pyrazol-1-ylalanine in the cytosol. O3-acetyl-L-serine:pyrazole 1-(2-amino-2-carboxyethyl)transferase, no gene assigned.
Subsystem: beta-pyrazole-1-ylalanine biosynthesis

- H2O + NADP + Benzaldehyde => NADPH + H+ + Benzoate in the cytosol. benzaldehyde:NADP+ oxidoreductase, no gene assigned.
- H2O + NADP + p-Hydroxybenzaldehyde <=> NADPH + H+ + 4hbz in the cytosol. 4-Hydroxybenzaldehyde:NADP+ oxidoreductase, no gene assigned.
Subsystem: Toluene degradation

- NADH + O2 + H+ + Propene <=> H2O + NAD + (S)-1,2-Epoxypropane in the cytosol. alkene,NADH:oxygen oxidoreductase, no gene assigned.
Subsystem: propene degradation

- O2 + p-hydroxyphenylpyruvate => CO2 + (S)-4-Hydroxymandelate in the cytosol. rxn11674, no gene assigned.
Subsystem: Biosynthesis of vancomycin group antibiotics

- NAD + 17alpha-Hydroxypregnenolone <=> NADH + H+ + 17alpha-Hydroxyprogesterone in the cytosol. 17alpha-Hydroxypregnenolone:NAD+ 3-oxidoreductase, no gene assigned.
- NAD + Testosterone <=> NADH + H+ + Androstenedione in the cytosol. Testosterone:NAD+ oxidoreductase, no gene assigned.
Subsystem: Steroid hormone biosynthesis

- D-Arabinose <=> D-Ribulose in the cytosol. D-Arabinose ketol-isomerase, no gene assigned.
Subsystem: D-arabinose degradation II

- H2O + H+ + Choline sulfate <=> Sulfate + chol in the cytosol. Choline sulfate sulfohydrolase, no gene assigned.
Subsystem: choline-O-sulfate degradation

- NADP + CoA + Pyruvate <=> NADPH + CO2 + Acetyl-CoA + H+ in the cytosol. pyruvate:NADP+ 2-oxidoreductase (CoA-acetylating), no gene assigned.
Subsystem: acetyl-CoA biosynthesis II (NADP-dependent pyruvate dehydrogenase)

- H2O + D-Arabinono-1,4-lactone <=> D-Arabinonate in the cytosol. D-Arabinono-1,4-lactone lactonohydrolase, no gene assigned.
- D-Arabinonate <=> H2O + 2-Dehydro-3-deoxy-L-pentonate in the cytosol. D-Arabinonate hydro-lyase, no gene assigned.
Subsystem: superpathway of pentose and pentitol degradation

- NADH + H+ + 3-Dehydroecdysone => NAD + Ecdysone in the cytosol. rxn11527, no gene assigned.
Subsystem: Insect hormone biosynthesis

- H2O + NADH + H+ + o-Aminomuconate => NAD + NH3 + 2-Oxoadipate in the cytosol. rxn01421, no gene assigned.
- H2O + N-Formylkynurenine => for + L-Kynurenine in the cytosol. N-Formyl-L-kynurenine amidohydrolase, no gene assigned.
Subsystem: Tryptophan metabolism

- NADP + sbt6p <=> NADPH + H+ + D-glucose-6-phosphate in the cytosol. D-Sorbitol 6-phosphate:NADP+ 1-oxidoreductase, no gene assigned.
Subsystem: D-sorbitol biosynthesis I

- ichor => Pyruvate + SALC in the cytosol. rxn04454, no gene assigned.
Subsystem: Biosynthesis of siderophore group nonribosomal peptides

- ATP + CoA + ppa <=> PPi + AMP + Propionyl-CoA in the cytosol. Propanoate:CoA ligase (AMP-forming), no gene assigned.
Subsystem: beta-alanine biosynthesis II

- 6 NADPH + 6 H+ + Propionyl-CoA + 6 Methylmalonyl-CoA => H2O + 6 NADP + 7 CoA + 6 CO2 + 6-Deoxyerythronolide B in the cytosol. propanoyl-CoA:methylmalonyl-CoA malonyltransferase (cyclizing), no gene assigned.
Subsystem: Biosynthesis of 12-, 14- and 16-membered macrolides

- NADPH + O2 + H+ + Methane <=> H2O + NADP + meoh in the cytosol. methane,NADPH:oxygen oxidoreductase (hydroxylating), no gene assigned.
Subsystem: methane oxidation to methanol I

- L-Serine + Palmitoyl-CoA => CoA + CO2 + 3-Dehydrosphinganine in the cytosol. Palmitoyl-CoA:L-serine C-palmitoyltransferase (decarboxylating), no gene assigned.
Subsystem: Sphingolipid metabolism

- NADH + O2 + H+ + Zeaxanthin => H2O + NAD + Antheraxanthin in the cytosol. zeaxanthin,NADH:oxygen oxidoreductase, no gene assigned.
- L-Ascorbate + Violaxanthin => H2O + Dehydroascorbate + Antheraxanthin in the cytosol. violaxanthin:ascorbate oxidoreductase, no gene assigned.
Subsystem: Carotenoid biosynthesis

- NADH + O2 + H+ + SALC => H2O + NAD + CO2 + Catechol in the cytosol. salicylate,NADH:oxygen oxidoreductase (1-hydroxylating,, no gene assigned.
Subsystem: Dioxin degradation

- ipdp + Geranylgeranyl diphosphate => PPi + pendp in the cytosol. GGTT, no gene assigned.
Subsystem: ophiobolin F biosynthesis

- H2O + 2-Hydroxyhepta-2,4-dienedioate => 4-Hydroxy-2-ketopimelate in the cytosol. rxn03347, no gene assigned.
Subsystem: 4-hydroxyphenylacetate degradation

- alac-S <=> 2-Oxo-3-hydroxyisovalerate in the cytosol. (S)-2-Acetolactate methylmutase, no gene assigned.
- H2O + Pyruvate + Acetyl-CoA => CoA + D-Citramalate in the cytosol. rxn05109, no gene assigned.
Subsystem: Valine, leucine and isoleucine biosynthesis

- L-Pipecolate => 2 H+ + delta1-Piperideine-6-L-carboxylate in the cytosol. rxn12064, no gene assigned.
Subsystem: Tropane, piperidine and pyridine alkaloid biosynthesis

- H2O + Phosphoenolpyruvate + acmana => Phosphate + acnam in the cytosol. N-Acetylneuraminate pyruvate-lyase (pyruvate-phosphorylating), no gene assigned.
Subsystem: Amino sugar and nucleotide sugar metabolism

- NAD + thptdn <=> NADH + H+ + dhptdn in the cytosol. 5,6,7,8-tetrahydropteridine:NADH+ oxidoreductase, no gene assigned.
Subsystem: tetrahydropteridine recycling

- H+ + hco3 + cynt <=> CO2 + cbm in the cytosol. Cyanate C-N-lyase, no gene assigned.
- NADH + H+ + no3 => H2O + NAD + no2 in the cytosol. NADH:nitrate oxidoreductase, no gene assigned.
Subsystem: Nitrogen metabolism

- H2O + NADP + 2,4-Diaminopentanoate <=> NADPH + NH3 + H+ + 2-Amino-4-oxopentanoate in the cytosol. D-threo-2,4-diaminopentanoate:NADP+ oxidoreductase(phosphorylating), no gene assigned.
Subsystem: D-Arginine and D-ornithine metabolism

- ATP + CoA + 4-Chlorobenzoate => PPi + AMP + 4-Chlorobenzoyl-CoA in the cytosol. 4-Chlorobenzoate:CoA ligase, no gene assigned.
- NADP + fru <=> NADPH + H+ + 5-Dehydro-D-fructose in the cytosol. D-Fructose:NADP+ 5-oxidoreductase, no gene assigned.
Subsystem: Fluorobenzoate degradation

- PPi + Acetate <=> Phosphate + actp in the cytosol. Pyrophosphate:acetate phosphotransferase, no gene assigned.
- NADPH + Oxaloacetate + H+ => NADP + L-Malate in the cytosol. (S)-Malate:NADP+ oxidoreductase, no gene assigned.
Subsystem: Pyruvate metabolism

- 2 NADH + 2 H+ + Folate => 2 NAD + Tetrahydrofolate in the cytosol. 5,6,7,8-Tetrahydrofolate:NAD+ oxidoreductase, no gene assigned.
Subsystem: One carbon pool by folate

- H2O + ADPglucose => AMP + Glucose-1-phosphate in the cytosol. ADPglucose sugarphosphohydrolase, no gene assigned.
Subsystem: Starch and sucrose metabolism

- 2-Hydroxy-5-methyl-cis,cis-muconate => 2-Oxo-5-methyl-cis-muconate in the cytosol. 2-Hydroxy-5-methyl-cis,cis-muconate 2-Oxo-5-methyl-cis-muconate, no gene assigned.
- 4-Hydroxy-2-oxohexanoate => Pyruvate + Propanal in the cytosol. 4-hydroxy-2-oxopentanoate aldolase(p-xylene), no gene assigned.
Subsystem: Xylene degradation

- FAD + Glutaryl-CoA => CO2 + b2coa + fadh2 in the cytosol. Glutaryl-CoA:(acceptor) 2,3-oxidoreductase (decarboxylating), no gene assigned.
Subsystem: Fatty Acid Degradation

- NADPH + H+ + Lactaldehyde => NADP + 1,2-Propanediol in the cytosol. Propane-1,2-diol:NAD+ 1-oxidoreductase, no gene assigned.
Subsystem: 1,2-propanediol biosynthesis from lactate (engineered)

- 6-Oxohexanoate <=> H2O + Cyclohexan-1,2-dione in the cytosol. rxn03456, no gene assigned.
- NADH + H+ + Cyclohexan-1,2-dione => NAD + 2-Hydroxycyclohexan-1-one in the cytosol. trans-Cyclohexane-1,2-diol:NAD+ 1-oxidoreductase, no gene assigned.
Subsystem: Caprolactam degradation

- H+ + 4-Methylaminobutanal <=> H2O + 1-Methylpyrrolinium in the cytosol. rxn03640, no gene assigned.
Subsystem: N-methyl-Δ1-pyrrolinium cation biosynthesis

- NADPH + H+ + h2mb4p => H2O + NADP + ipdp in the cytosol. isopentenyl-diphosphate:NAD(P)+ oxidoreductase, no gene assigned.
- ipdp + Farnesyldiphosphate => PPi + Geranylgeranyl diphosphate in the cytosol. trans,trans-Farnesyl-diphosphate:isopentenyl-diphosphate, no gene assigned.
Subsystem: Terpenoid backbone biosynthesis

- NADP + 3-Hydroxybutanoyl-CoA <=> NADPH + H+ + aacoa in the cytosol. (S)-3-Hydroxybutanoyl-CoA:NADP+ oxidoreductase, no gene assigned.
Subsystem: acetyl-CoA fermentation to butanoate II

- H2O + 4 ppbng => 4 NH3 + Hydroxymethylbilane in the cytosol. Porphobilinogen ammonia-lyase (polymerizing), no gene assigned.
- NADH + H+ + Biliverdin => NAD + Bilirubin in the cytosol. Bilirubin:NAD+ oxidoreductase, no gene assigned.
Subsystem: Porphyrin and chlorophyll metabolism

- NADH + NH3 + H+ + 3mob => H2O + NAD + L-Valine in the cytosol. L-Valine:NAD+ oxidoreductase(deaminating), no gene assigned.
Subsystem: Valine, leucine and isoleucine degradation

- H2O + D-Glutamine => NH3 + glu-D in the cytosol. D-Glutamine amidohydrolase, no gene assigned.
Subsystem: D-Glutamine and D-glutamate metabolism

- N,N-Dihydroxy-L-tyrosine => H2O + CO2 + (Z)-4-Hydroxyphenylacetaldehyde-oxime in the cytosol. L-tyrosine,NADPH:oxygen oxidoreductase (N-hydroxylating), no gene assigned.
Subsystem: Cyanoamino acid metabolism

- Acetyl-CoA + Deacetylcephalosporin C => CoA + Cephalosporin C in the cytosol. acetyl-CoA:deacetylcephalosporin-C O-acetyltransferase, no gene assigned.
Subsystem: Penicillin and cephalosporin biosynthesis

- 5(S)-HPETE => H2O + LTA4 in the cytosol. arachidonate:oxygen 5-oxidoreductase, no gene assigned.
Subsystem: Arachidonic acid metabolism

- NADH + O2 + H+ + tdcoa <=> 2 H2O + NAD + (11E)-Tetradecenoyl-CoA in the cytosol. n-tetradecanoyl-CoA, NADPH2:O2 oxidoreductase [11-(E) desaturating], no gene assigned.
Subsystem: Spodoptera littoralis pheromone biosynthesis

- NAD + H2 <=> NADH + H+ in the cytosol. Hydrogen:NAD+ oxidoreductase, no gene assigned.
Subsystem: hydrogen oxidation II (aerobic, NAD)

- NADP + (R)-3-(4-Hydroxyphenyl)lactate <=> NADPH + H+ + p-hydroxyphenylpyruvate in the cytosol. (R)-3-(4-hydroxyphenyl)lactate:NADP+ 2-oxidoreductase, no gene assigned.
Subsystem: rosmarinic acid biosynthesis I

- NADPH + H+ + od2coa => NADP + stcoa in the cytosol. rxn07575, no gene assigned.
Subsystem: Biosynthesis of unsaturated fatty acids

- 2-Oxoglutarate + 26dap-LL <=> H2O + L-Glutamate + thdp in the cytosol. LL-2,6-diaminoheptanedioate:2-oxoglutarate aminotransferase, no gene assigned.
Subsystem: Lysine biosynthesis

- 2-Hydroxy-2,3-dihydrogenistein => H2O + Genistein in the cytosol. 2-hydroxy-2,3-dihydrogenistein hydro-lyase (genistein-forming), no gene assigned.
Subsystem: Isoflavonoid biosynthesis

- NAD + 11-cis-Retinol <=> NADH + H+ + 11-cis-Retinal in the cytosol. 11-cis-Retinol:NAD+ oxidoreductase, no gene assigned.
Subsystem: Retinol metabolism

- O2 + Arachidonate <=> H2O + LTA4 in the cytosol. Arachidonate 5-lipoxygenase, no gene assigned.
Subsystem: lipoxin biosynthesis

- H2O + Dehydroalanine <=> NH3 + Pyruvate in the cytosol. 2-Aminoacrylate aminohydrolase, no gene assigned.
Subsystem: alliin metabolism

- NADPH + H+ + dTDP-3,4-dioxo-2,6-dideoxy-D-glucose <=> NADP + dTDP-4-oxo-2,6-dideoxy-alpha-D-glucose in the cytosol. dTDP-4-oxo-2,6-dideoxy-D-glucose:NADP+ 3-oxidoreductase, no gene assigned.
Subsystem: Polyketide sugar unit biosynthesis

- Phosphate + tre <=> Glucose-1-phosphate + ALPHA-D-GLUCOSE in the cytosol. alpha,alpha-trehalose:phosphate alpha-D-glucosyltransferase, no gene assigned.
Subsystem: trehalose degradation V